1196167.3 (emmamglass/PATHGENN): Nitrotoluene degradation
Organism: Listeria monocytogenes serotype 1/2a str. 10-4754
3 reactions and 1 gene.
The model file names no subsystems; reactions are grouped by the subsystem or pathway that their identifiers have in BiGG, VMH, KEGG or MetaCyc, so a group may be only a fragment of its pathway.
The model names genes by KEGG entries, such as bbro:BAU06_06350. These are probably homologs, not this organism's own genes.

1. rxn07804 (rxn07804_c), EC 1.-.-.-
   Trinitrotoluene + 2 NADPH + 2 H+ <-> 4-Hydroxylamino-2,6-dinitrotoluene + H2O + 2 NADP  (cytosol)
   Genes: bbro:BAU06_06350

2. rxn07807 (rxn07807_c), EC 1.-.-.-
   2 NADH + 2 H+ + Trinitrotoluene <-> H2O + 2 NAD + 4-Hydroxylamino-2,6-dinitrotoluene  (cytosol)
   Genes: bbro:BAU06_06350

3. rxn07832 (rxn07832_c), EC 1.-.-.-
   2 NADH + 2 H+ + Trinitrotoluene <-> 2-Hydroxylamino-4,6-dinitrotoluene + H2O + 2 NAD  (cytosol)
   Genes: bbro:BAU06_06350